PV4_base (Unsaif/metabolic_modelling_advancements): Cell Envelope Biosynthesis
Organism: an organism or community that the file does not name
113 reactions and 50 genes.
The model file names no subsystems; reactions are grouped by the subsystem or pathway that their identifiers have in BiGG, VMH, KEGG or MetaCyc, so a group may be only a fragment of its pathway.

1. 3-oxoacyl-[acyl-carrier-protein] reductase (n-C4:0) (3OAR40), EC 1.1.1.100
   Acetoacetyl-ACP + H+ + NADPH <=> (3R)-3-Hydroxyacyl-[acyl-carrier protein] + NADP+  (cytosol)
   Genes: WP_011865123.1 or WP_011865402.1

2. 3-hydroxyacyl-[acyl-carrier-protein] dehydratase (n-C4:0) (3HAD40), EC 4.2.1.58
   (3R)-3-Hydroxyacyl-[acyl-carrier protein] => But-2-enoyl-[acyl-carrier protein] + H2O  (cytosol)
   Genes: WP_011865615.1 or WP_011866421.1

3. Enoyl-[acyl-carrier-protein] reductase (NADH) (n-C4:0) (EAR40x), EC 2.3.1.-
   But-2-enoyl-[acyl-carrier protein] + H+ + NADH => Butyryl-ACP (n-C4:0ACP) + NAD+  (cytosol)
   Genes: WP_011865676.1

4. 3-oxoacyl-[acyl-carrier-protein] synthase (n-C6:0) (3OAS60), EC 2.3.1.86
   Butyryl-ACP (n-C4:0ACP) + H+ + Malonyl-[acyl-carrier protein] => 3-Oxohexanoyl-[acyl-carrier protein] + Acyl carrier protein + CO2  (cytosol)
   Genes: WP_011865134.1 or WP_011865404.1 or WP_011866163.1 or WP_011866207.1 or WP_011867318.1 or WP_011867321.1

5. 3-oxoacyl-[acyl-carrier-protein] reductase (n-C6:0) (3OAR60), EC 2.3.1.86
   3-Oxohexanoyl-[acyl-carrier protein] + H+ + NADPH <=> (R)-3-Hydroxyhexanoyl-[acyl-carrier protein] + NADP+  (cytosol)
   Genes: WP_011865123.1 or WP_011865402.1

6. 3-hydroxyacyl-[acyl-carrier-protein] dehydratase (n-C6:0) (3HAD60), EC 4.2.1.59
   (R)-3-Hydroxyhexanoyl-[acyl-carrier protein] => H2O + Trans-Hex-2-enoyl-[acyl-carrier protein]  (cytosol)
   Genes: WP_011865615.1 or WP_011866421.1

7. Enoyl-[acyl-carrier-protein] reductase (NADH) (n-C6:0) (EAR60x), EC 2.3.1.-
   H+ + NADH + Trans-Hex-2-enoyl-[acyl-carrier protein] => Hexanoyl-ACP (n-C6:0ACP) + NAD+  (cytosol)
   Genes: WP_011865676.1

8. 3-oxoacyl-[acyl-carrier-protein] synthase (n-C8:0) (3OAS80), EC 2.3.1.86
   H+ + Hexanoyl-ACP (n-C6:0ACP) + Malonyl-[acyl-carrier protein] => 3-Oxooctanoyl-[acyl-carrier protein] + Acyl carrier protein + CO2  (cytosol)
   Genes: WP_011865134.1 or WP_011865404.1 or WP_011866163.1 or WP_011866207.1 or WP_011867318.1 or WP_011867321.1

9. 3-oxoacyl-[acyl-carrier-protein] reductase (n-C8:0) (3OAR80), EC 2.3.1.86
   3-Oxooctanoyl-[acyl-carrier protein] + H+ + NADPH <=> (R)-3-Hydroxyoctanoyl-[acyl-carrier protein] + NADP+  (cytosol)
   Genes: WP_011865123.1 or WP_011865402.1

10. 3-hydroxyacyl-[acyl-carrier-protein] dehydratase (n-C8:0) (3HAD80), EC 4.2.1.59
   (R)-3-Hydroxyoctanoyl-[acyl-carrier protein] => H2O + Trans-Oct-2-enoyl-[acyl-carrier protein]  (cytosol)
   Genes: WP_011865615.1 or WP_011866421.1

11. Enoyl-[acyl-carrier-protein] reductase (NADH) (n-C8:0) (EAR80x), EC 2.3.1.-
   H+ + NADH + Trans-Oct-2-enoyl-[acyl-carrier protein] => NAD+ + Octanoyl-ACP (n-C8:0ACP)  (cytosol)
   Genes: WP_011865676.1

12. 3-oxoacyl-[acyl-carrier-protein] synthase (n-C10:0) (3OAS100), EC 2.3.1.86
   H+ + Malonyl-[acyl-carrier protein] + Octanoyl-ACP (n-C8:0ACP) => 3-Oxodecanoyl-[acyl-carrier protein] + Acyl carrier protein + CO2  (cytosol)
   Genes: WP_011865134.1 or WP_011865404.1 or WP_011866163.1 or WP_011866207.1 or WP_011867318.1 or WP_011867321.1

13. 3-oxoacyl-[acyl-carrier-protein] reductase (n-C10:0) (3OAR100), EC 2.3.1.86
   3-Oxodecanoyl-[acyl-carrier protein] + H+ + NADPH <=> (R)-3-Hydroxydecanoyl-[acyl-carrier protein] + NADP+  (cytosol)
   Genes: WP_011865123.1 or WP_011865402.1

14. 3-hydroxyacyl-[acyl-carrier-protein] dehydratase (n-C10:0) (3HAD100), EC 4.2.1.59
   (R)-3-Hydroxydecanoyl-[acyl-carrier protein] => H2O + Trans-Dec-2-enoyl-[acyl-carrier protein]  (cytosol)
   Genes: WP_011865615.1 or WP_011866421.1

15. Enoyl-[acyl-carrier-protein] reductase (NADH) (n-C10:0) (EAR100x), EC 2.3.1.-
   H+ + NADH + Trans-Dec-2-enoyl-[acyl-carrier protein] => Decanoyl-ACP (n-C10:0ACP) + NAD+  (cytosol)
   Genes: WP_011865676.1

16. 3-oxoacyl-[acyl-carrier-protein] synthase (n-C12:0) (3OAS120), EC 2.3.1.86
   Decanoyl-ACP (n-C10:0ACP) + H+ + Malonyl-[acyl-carrier protein] => 3-Oxododecanoyl-[acyl-carrier protein] + Acyl carrier protein + CO2  (cytosol)
   Genes: WP_011865134.1 or WP_011865404.1 or WP_011866163.1 or WP_011866207.1 or WP_011867318.1 or WP_011867321.1

17. 3-oxoacyl-[acyl-carrier-protein] reductase (n-C12:0) (3OAR120), EC 2.3.1.86
   3-Oxododecanoyl-[acyl-carrier protein] + H+ + NADPH <=> (R)-3-Hydroxydodecanoyl-[acyl-carrier protein] + NADP+  (cytosol)
   Genes: WP_011865123.1 or WP_011865402.1

18. 3-hydroxyacyl-[acyl-carrier-protein] dehydratase (n-C12:0) (3HAD120), EC 4.2.1.59
   (R)-3-Hydroxydodecanoyl-[acyl-carrier protein] => H2O + Trans-Dodec-2-enoyl-[acyl-carrier protein]  (cytosol)
   Genes: WP_011865615.1 or WP_011866421.1

19. Enoyl-[acyl-carrier-protein] reductase (NADH) (n-C12:0) (EAR120x), EC 2.3.1.-
   H+ + NADH + Trans-Dodec-2-enoyl-[acyl-carrier protein] => Dodecanoyl-ACP (n-C12:0ACP) + NAD+  (cytosol)
   Genes: WP_011865676.1

20. 3-oxoacyl-[acyl-carrier-protein] synthase (n-C14:0) (3OAS140), EC 2.3.1.86
   Dodecanoyl-ACP (n-C12:0ACP) + H+ + Malonyl-[acyl-carrier protein] => 3-Oxotetradecanoyl-[acyl-carrier protein] + Acyl carrier protein + CO2  (cytosol)
   Genes: WP_011865134.1 or WP_011865404.1 or WP_011866163.1 or WP_011866207.1 or WP_011867318.1 or WP_011867321.1

21. 3-oxoacyl-[acyl-carrier-protein] reductase (n-C14:0) (3OAR140), EC 2.3.1.86
   3-Oxotetradecanoyl-[acyl-carrier protein] + H+ + NADPH <=> (R)-3-Hydroxytetradecanoyl-[acyl-carrier protein] + NADP+  (cytosol)
   Genes: WP_011865123.1 or WP_011865402.1

22. 3-hydroxyacyl-[acyl-carrier-protein] dehydratase (n-C14:0) (3HAD140), EC 4.2.1.59
   (R)-3-Hydroxytetradecanoyl-[acyl-carrier protein] => H2O + Trans-Tetradec-2-enoyl-[acyl-carrier protein]  (cytosol)
   Genes: WP_011865615.1 or WP_011866421.1

23. Enoyl-[acyl-carrier-protein] reductase (NADH) (n-C14:0) (EAR140x), EC 2.3.1.-
   H+ + NADH + Trans-Tetradec-2-enoyl-[acyl-carrier protein] => Myristoyl-ACP (n-C14:0ACP) + NAD+  (cytosol)
   Genes: WP_011865676.1

24. 3-oxoacyl-[acyl-carrier-protein] synthase (n-C16:0) (3OAS160), EC 2.3.1.86
   H+ + Malonyl-[acyl-carrier protein] + Myristoyl-ACP (n-C14:0ACP) => 3-Oxohexadecanoyl-[acyl-carrier protein] + Acyl carrier protein + CO2  (cytosol)
   Genes: WP_011865134.1 or WP_011865404.1 or WP_011866163.1 or WP_011866207.1 or WP_011867318.1 or WP_011867321.1

25. 3-oxoacyl-[acyl-carrier-protein] reductase (n-C16:0) (3OAR160), EC 2.3.1.86
   3-Oxohexadecanoyl-[acyl-carrier protein] + H+ + NADPH <=> R-3-hydroxypalmitoyl-[acyl-carrier protein] + NADP+  (cytosol)
   Genes: WP_011865123.1 or WP_011865402.1

26. 3-hydroxyacyl-[acyl-carrier-protein] dehydratase (n-C16:0) (3HAD160), EC 4.2.1.59
   R-3-hydroxypalmitoyl-[acyl-carrier protein] => H2O + Trans-Hexadec-2-enoyl-[acyl-carrier protein]  (cytosol)
   Genes: WP_011865615.1 or WP_011866421.1

27. Enoyl-[acyl-carrier-protein] reductase (NADH) (n-C16:0) (EAR160x), EC 1.3.1.9
   H+ + NADH + Trans-Hexadec-2-enoyl-[acyl-carrier protein] => NAD+ + Palmitoyl-ACP (n-C16:0ACP)  (cytosol)
   Genes: WP_011865676.1

28. 3-oxoacyl-[acyl-carrier-protein] synthase (n-C18:0) (3OAS180), EC 2.3.1.41
   H+ + Malonyl-[acyl-carrier protein] + Palmitoyl-ACP (n-C16:0ACP) => 3-Oxooctadecanoyl-[acyl-carrier protein] + Acyl carrier protein + CO2  (cytosol)
   Genes: WP_011865134.1 or WP_011865404.1 or WP_011866163.1 or WP_011866207.1 or WP_011867318.1 or WP_011867321.1

29. 3-oxoacyl-[acyl-carrier-protein] reductase (n-C18:0) (3OAR180), EC 1.1.1.100
   3-Oxooctadecanoyl-[acyl-carrier protein] + H+ + NADPH <=> (R)-3-Hydroxyoctadecanoyl-[acyl-carrier protein] + NADP+  (cytosol)
   Genes: WP_011865123.1 or WP_011865402.1

30. 3-hydroxyacyl-[acyl-carrier-protein] dehydratase (n-C18:0) (3HAD180), EC 4.2.1.61
   (R)-3-Hydroxyoctadecanoyl-[acyl-carrier protein] => H2O + Trans-octadec-2-enoyl-[acyl-carrier protein]  (cytosol)
   Genes: WP_011865615.1 or WP_011866421.1

31. Enoyl-[acyl-carrier-protein] reductase (NADH) (n-C18:0) (EAR180x), EC 1.3.1.9
   H+ + NADH + Trans-octadec-2-enoyl-[acyl-carrier protein] => NAD+ + Octadecanoyl-ACP (n-C18:0ACP)  (cytosol)
   Genes: WP_011865676.1

32. Acyl-[acyl-carrier-protein] synthetase (n-C14:0) (AACPS1), EC 6.2.1.20
   Acyl carrier protein + ATP + Tetradecanoate (n-C14:0) => AMP + Myristoyl-ACP (n-C14:0ACP) + Diphosphate  (cytosol)
   Genes: WP_011863942.1

33. Fatty-acyl-ACP hydrolase (FA140ACPHi), EC 3.1.2.14
   H2O + Myristoyl-ACP (n-C14:0ACP) => Acyl carrier protein + H+ + Tetradecanoate (n-C14:0)  (cytosol)
   Genes: WP_011866136.1

34. Acyl-[acyl-carrier-protein] synthetase  (n-C14:1) (AACPS2), EC 6.2.1.20
   Acyl carrier protein + ATP + Tetradecenoate (n-C14:1) => AMP + Diphosphate + Cis-tetradec-7-enoyl-[acyl-carrier protein] (n-C14:1)  (cytosol)
   Genes: WP_011863942.1

35. 3-oxoacyl-[acyl-carrier-protein] synthase (n-C16:1) (3OAS161), EC 2.3.1.41
   H+ + Malonyl-[acyl-carrier protein] + Cis-tetradec-7-enoyl-[acyl-carrier protein] (n-C14:1) => 3-oxo-cis-palm-9-eoyl-[acyl-carrier protein] + Acyl carrier protein + CO2  (cytosol)
   Genes: WP_011865134.1 or WP_011866163.1 or WP_011866207.1 or WP_011867318.1 or WP_011867321.1

36. 3-oxoacyl-[acyl-carrier-protein] reductase (n-C16:1) (3OAR161), EC 1.1.1.100
   3-oxo-cis-palm-9-eoyl-[acyl-carrier protein] + H+ + NADPH => (R)-3-hydroxy-cis-palm-9-eoyl-[acyl-carrier protein] + NADP+  (cytosol)
   Genes: WP_011865123.1 or WP_011865402.1

37. 3-hydroxyacyl-[acyl-carrier-protein] dehydratase (n-C16:1) (3HAD161), EC 4.2.1.61
   (R)-3-hydroxy-cis-palm-9-eoyl-[acyl-carrier protein] => H2O + Trans-3-cis-9-palmitoleoyl-[acyl-carrier protein]  (cytosol)
   Genes: WP_011865615.1 or WP_011866421.1

38. Enoyl-[acyl-carrier-protein] reductase (NADH) (n-C16:1) (EAR161x), EC 1.3.1.9
   H+ + NADH + Trans-3-cis-9-palmitoleoyl-[acyl-carrier protein] => Cis-hexadec-9-enoyl-[acyl-carrier protein] (n-C16:1) + NAD+  (cytosol)
   Genes: WP_011865676.1

39. 3-oxoacyl-[acyl-carrier-protein] synthase (n-C18:1) (3OAS181), EC 2.3.1.179
   H+ + Cis-hexadec-9-enoyl-[acyl-carrier protein] (n-C16:1) + Malonyl-[acyl-carrier protein] => 3-oxo-cis-vacc-11-enoyl-[acyl-carrier protein] + Acyl carrier protein + CO2  (cytosol)
   Genes: WP_011865134.1 or WP_011865404.1 or WP_011866163.1 or WP_011866207.1 or WP_011867318.1 or WP_011867321.1

40. 3-oxoacyl-[acyl-carrier-protein] reductase (n-C18:1) (3OAR181), EC 1.1.1.100
   3-oxo-cis-vacc-11-enoyl-[acyl-carrier protein] + H+ + NADPH => (R)-3-hydroxy-cis-vacc-11-enoyl-[acyl-carrier protein] + NADP+  (cytosol)
   Genes: WP_011865123.1 or WP_011865402.1

41. 3-hydroxyacyl-[acyl-carrier-protein] dehydratase (n-C18:1) (3HAD181), EC 4.2.1.61
   (R)-3-hydroxy-cis-vacc-11-enoyl-[acyl-carrier protein] => H2O + Trans-3-cis-11-vacceoyl-[acyl-carrier protein]  (cytosol)
   Genes: WP_011865615.1 or WP_011866421.1

42. Enoyl-[acyl-carrier-protein] reductase (NADH) (n-C18:1) (EAR181x), EC 1.3.1.9
   H+ + NADH + Trans-3-cis-11-vacceoyl-[acyl-carrier protein] => NAD+ + Cis-octadec-11-enoyl-[acyl-carrier protein] (n-C18:1)  (cytosol)
   Genes: WP_011865676.1

43. Acyl-[acyl-carrier-protein] synthetase  (n-C16:0) (AACPS3), EC 6.2.1.20
   Acyl carrier protein + ATP + Hexadecanoate (n-C16:0) => AMP + Palmitoyl-ACP (n-C16:0ACP) + Diphosphate  (cytosol)
   Genes: WP_011863942.1

44. Fatty-acyl-ACP hydrolase (FA160ACPHi), EC 3.1.2.14
   H2O + Palmitoyl-ACP (n-C16:0ACP) => Acyl carrier protein + H+ + Hexadecanoate (n-C16:0)  (cytosol)
   Genes: WP_011866136.1

45. Acyl-[acyl-carrier-protein] synthetase  (n-C16:1) (AACPS4)
   Acyl carrier protein + ATP + Hexadecenoate (n-C16:1) => AMP + Cis-hexadec-9-enoyl-[acyl-carrier protein] (n-C16:1) + Diphosphate  (cytosol)
   Genes: WP_011863942.1

46. Fatty-acyl-ACP hydrolase (FA161ACPHi), EC 3.1.2.14
   H2O + Cis-hexadec-9-enoyl-[acyl-carrier protein] (n-C16:1) => Acyl carrier protein + H+ + Hexadecenoate (n-C16:1)  (cytosol)
   Genes: WP_011866136.1

47. Acyl-[acyl-carrier-protein] synthetase  (n-C18:1) (AACPS5)
   Acyl carrier protein + ATP + Octadecenoate (n-C18:1) => AMP + Cis-octadec-11-enoyl-[acyl-carrier protein] (n-C18:1) + Diphosphate  (cytosol)
   Genes: WP_011863942.1

48. Acyl-[acyl-carrier-protein] synthetase  (n-C18:0) (AACPS6), EC 6.2.1.20
   Acyl carrier protein + ATP + Octadecanoate (n-C18:0) => AMP + Octadecanoyl-ACP (n-C18:0ACP) + Diphosphate  (cytosol)
   Genes: WP_011863942.1

49. Acyl-[acyl-carrier-protein] synthetase  (n-C12:0) (AACPS7), EC 6.2.1.
   Acyl carrier protein + ATP + Dodecanoate (n-C12:0) => AMP + Dodecanoyl-ACP (n-C12:0ACP) + Diphosphate  (cytosol)
   Genes: WP_011863942.1

50. Fatty-acyl-ACP hydrolase (FA120ACPHi), EC 3.1.2.21
   Dodecanoyl-ACP (n-C12:0ACP) + H2O => Acyl carrier protein + Dodecanoate (n-C12:0) + H+  (cytosol)
   Genes: WP_011866136.1

51. Acyl-[acyl-carrier-protein] synthetase  (n-C10:0) (AACPS8), EC 6.2.1.20
   Acyl carrier protein + ATP + Decanoate (n-C10:0) => AMP + Decanoyl-ACP (n-C10:0ACP) + Diphosphate  (cytosol)
   Genes: WP_011863942.1

52. Fatty-acyl-ACP hydrolase (FA100ACPHi), EC 3.1.2.21
   Decanoyl-ACP (n-C10:0ACP) + H2O => Acyl carrier protein + Decanoate (n-C10:0) + H+  (cytosol)
   Genes: WP_011866136.1

53. Acyl-[acyl-carrier-protein] synthetase  (n-C8:0) (AACPS9), EC 6.2.1.
   Acyl carrier protein + ATP + Octanoate (n-C8:0) => AMP + Octanoyl-ACP (n-C8:0ACP) + Diphosphate  (cytosol)
   Genes: WP_011863942.1

54. Fatty-acyl-ACP hydrolase (FA80ACPHi), EC 3.1.2.21
   H2O + Octanoyl-ACP (n-C8:0ACP) => Acyl carrier protein + H+ + Octanoate (n-C8:0)  (cytosol)
   Genes: WP_011866136.1

55. Fatty-acyl-ACP hydrolase (FA141ACPHi), EC 3.1.2.14
   H2O + Cis-tetradec-7-enoyl-[acyl-carrier protein] (n-C14:1) => Acyl carrier protein + H+ + Tetradecenoate (n-C14:1)  (cytosol)
   Genes: WP_011866136.1

56. Trans-2-decenoyl-ACP isomerase (T2DECAI)
   Trans-Dec-2-enoyl-[acyl-carrier protein] <=> Cis-dec-3-enoyl-[acyl-carrier protein] (n-C10:1)  (cytosol)
   Genes: WP_011865615.1

57. 3-oxoacyl-[acyl-carrier-protein] synthase (n-C12:1) (3OAS121), EC 2.3.1.41
   Cis-dec-3-enoyl-[acyl-carrier protein] (n-C10:1) + H+ + Malonyl-[acyl-carrier protein] => 3-oxo-cis-dodec-5-enoyl-[acyl-carrier protein] + Acyl carrier protein + CO2  (cytosol)
   Genes: WP_011865134.1 or WP_011866163.1 or WP_011866207.1 or WP_011867318.1 or WP_011867321.1

58. 3-oxoacyl-[acyl-carrier-protein] reductase (n-C12:1) (3OAR121), EC 1.1.1.100
   3-oxo-cis-dodec-5-enoyl-[acyl-carrier protein] + H+ + NADPH => (R)-3-hydroxy-cis-dodec-5-enoyl-[acyl-carrier protein] + NADP+  (cytosol)
   Genes: WP_011865123.1 or WP_011865402.1

59. 3-hydroxyacyl-[acyl-carrier-protein] dehydratase (n-C12:1) (3HAD121), EC 4.2.1.61
   (R)-3-hydroxy-cis-dodec-5-enoyl-[acyl-carrier protein] => H2O + Trans-3-cis-5-dodecenoyl-[acyl-carrier protein]  (cytosol)
   Genes: WP_011865615.1 or WP_011866421.1

60. Enoyl-[acyl-carrier-protein] reductase (NADH) (n-C12:1) (EAR121x), EC 1.3.1.9
   H+ + NADH + Trans-3-cis-5-dodecenoyl-[acyl-carrier protein] => Cis-dodec-5-enoyl-[acyl-carrier protein] (n-C12:1) + NAD+  (cytosol)
   Genes: WP_011865676.1

61. 3-oxoacyl-[acyl-carrier-protein] synthase (n-C14:1) (3OAS141), EC 2.3.1.41
   Cis-dodec-5-enoyl-[acyl-carrier protein] (n-C12:1) + H+ + Malonyl-[acyl-carrier protein] => 3-oxo-cis-myristol-7-eoyl-[acyl-carrier protein] + Acyl carrier protein + CO2  (cytosol)
   Genes: WP_011865134.1 or WP_011866163.1 or WP_011866207.1 or WP_011867318.1 or WP_011867321.1

62. 3-oxoacyl-[acyl-carrier-protein] reductase (n-C14:1) (3OAR141), EC 1.1.1.100
   3-oxo-cis-myristol-7-eoyl-[acyl-carrier protein] + H+ + NADPH => (R)-3-hydroxy-cis-myristol-7-eoyl-[acyl-carrier protein] + NADP+  (cytosol)
   Genes: WP_011865123.1 or WP_011865402.1

63. 3-hydroxyacyl-[acyl-carrier-protein] dehydratase (n-C14:1) (3HAD141), EC 4.2.1.61
   (R)-3-hydroxy-cis-myristol-7-eoyl-[acyl-carrier protein] => H2O + Trans-3-cis-7-myristoleoyl-[acyl-carrier protein]  (cytosol)
   Genes: WP_011865615.1 or WP_011866421.1

64. Enoyl-[acyl-carrier-protein] reductase (NADH) (n-C14:1) (EAR141x), EC 1.3.1.9
   H+ + NADH + Trans-3-cis-7-myristoleoyl-[acyl-carrier protein] => NAD+ + Cis-tetradec-7-enoyl-[acyl-carrier protein] (n-C14:1)  (cytosol)
   Genes: WP_011865676.1

65. D-alanine-D-alanine ligase (reversible) (ALAALAr), EC 6.3.2.4
   2 D-Alanine + ATP <=> ADP + D-Alanyl-D-alanine + H+ + Phosphate  (cytosol)
   Genes: WP_011865931.1

66. UDP-N-acetylmuramoyl-L-alanyl-D-glutamyl-meso-2,6-diaminopimeloyl-D-alanyl-D-alanine synthetase (UGMDDS), EC 6.3.2.10
   D-Alanyl-D-alanine + ATP + UDP-N-acetylmuramoyl-L-alanyl-D-gamma-glutamyl-meso-2,6-diaminopimelate => ADP + H+ + Phosphate + UDP-N-acetylmuramoyl-L-alanyl-D-glutamyl-meso-2,6-diaminopimeloyl-D-alanyl-D-alanine  (cytosol)
   Genes: WP_011867253.1

67. Phospho-N-acetylmuramoyl-pentapeptide-transferase (meso-2,6-diaminopimelate) (PAPPT3), EC 2.7.8.13
   Undecaprenyl phosphate + UDP-N-acetylmuramoyl-L-alanyl-D-glutamyl-meso-2,6-diaminopimeloyl-D-alanyl-D-alanine => Undecaprenyl-diphospho-N-acetylmuramoyl-L-alanyl-D-glutamyl-meso-2,6-diaminopimeloyl-D-alanyl-D-alanine + UMP  (cytosol)
   Genes: WP_011867252.1

68. UDP-N-acetylglucosamine-N-acetylmuramyl-(pentapeptide)pyrophosphoryl-undecaprenol N-acetylglucosamine transferase (UAGPT3), EC 2.4.1.227
   UDP-N-acetyl-D-glucosamine + Undecaprenyl-diphospho-N-acetylmuramoyl-L-alanyl-D-glutamyl-meso-2,6-diaminopimeloyl-D-alanyl-D-alanine => H+ + Undecaprenyl-diphospho-N-acetylmuramoyl-(N-acetylglucosamine)-L-ala-D-glu-meso-2,6-diaminopimeloyl-D-ala-D-ala + UDP  (cytosol)
   Genes: WP_011867249.1

69. Ethanolamine ammonia-lyase (ETHAAL), EC 4.3.1.7
   Ethanolamine => Acetaldehyde + Ammonium  (cytosol)

70. Fatty-acid-CoA ligase (decanoate transport via vectoral Co-A coupling) (FACOAL100t2pp)
   ATP [cytosol] + CoA [cytosol] + Decanoate (n-C10:0) [periplasm] + H+ [periplasm] => AMP [cytosol] + Decanoyl-CoA (n-C10:0CoA) [cytosol] + H+ [cytosol] + Diphosphate [cytosol]
   Genes: WP_011865514.1 or WP_011865986.1 or WP_011866390.1 or WP_011866880.1

71. Fatty-acid-CoA thioesterase (decanoate) (FACOAE100), EC 3.1.2.2
   Decanoyl-CoA (n-C10:0CoA) + H2O => CoA + Decanoate (n-C10:0) + H+  (cytosol)
   Genes: WP_011866353.1

72. Fatty-acid-CoA ligase (dodecanoate transport via vectoral Co-A coupling) (FACOAL120t2pp)
   ATP [cytosol] + CoA [cytosol] + Dodecanoate (n-C12:0) [periplasm] + H+ [periplasm] => AMP [cytosol] + Dodecanoyl-CoA (n-C12:0CoA) [cytosol] + H+ [cytosol] + Diphosphate [cytosol]
   Genes: WP_011865514.1 or WP_011865986.1 or WP_011866390.1 or WP_011866880.1

73. Fatty-acid-CoA thioesterase (dodecanoate) (FACOAE120), EC 3.1.2.2
   Dodecanoyl-CoA (n-C12:0CoA) + H2O => CoA + Dodecanoate (n-C12:0) + H+  (cytosol)
   Genes: WP_011866353.1

74. Fatty-acid-CoA ligase (tetradecanoate transport via vectoral Co-A coupling) (FACOAL140t2pp)
   ATP [cytosol] + CoA [cytosol] + H+ [periplasm] + Tetradecanoate (n-C14:0) [periplasm] => AMP [cytosol] + H+ [cytosol] + Diphosphate [cytosol] + Tetradecanoyl-CoA (n-C14:0CoA) [cytosol]
   Genes: WP_011865514.1 or WP_011865986.1 or WP_011866390.1 or WP_011866880.1

75. Fatty-acid-CoA thioesterase (tetradecanoate) (FACOAE140), EC 3.1.2.2
   H2O + Tetradecanoyl-CoA (n-C14:0CoA) => CoA + H+ + Tetradecanoate (n-C14:0)  (cytosol)
   Genes: WP_011866353.1 or WP_041406598.1

76. Fatty-acid-CoA ligase (tetradecenoate transport via vectoral Co-A coupling) (FACOAL141t2pp)
   ATP [cytosol] + CoA [cytosol] + H+ [periplasm] + Tetradecenoate (n-C14:1) [periplasm] => AMP [cytosol] + H+ [cytosol] + Diphosphate [cytosol] + Tetradecenoyl-CoA (n-C14:1CoA) [cytosol]
   Genes: WP_011865514.1 or WP_011865986.1 or WP_011866390.1

77. Fatty-acid-CoA thioesterase (tetradecenoate) (FACOAE141)
   H2O + Tetradecenoyl-CoA (n-C14:1CoA) => CoA + H+ + Tetradecenoate (n-C14:1)  (cytosol)
   Genes: WP_011866353.1

78. Fatty-acid-CoA ligase (hexadecanoate transport via vectoral Co-A coupling) (FACOAL160t2pp)
   ATP [cytosol] + CoA [cytosol] + H+ [periplasm] + Hexadecanoate (n-C16:0) [periplasm] => AMP [cytosol] + H+ [cytosol] + Palmitoyl-CoA (n-C16:0CoA) [cytosol] + Diphosphate [cytosol]
   Genes: WP_011865514.1 or WP_011865986.1 or WP_011866390.1 or WP_011866880.1

79. Fatty-acid-CoA thioesterase (hexadecanoate) (FACOAE160), EC 3.1.2.22
   H2O + Palmitoyl-CoA (n-C16:0CoA) => CoA + H+ + Hexadecanoate (n-C16:0)  (cytosol)
   Genes: WP_011866353.1 or WP_041406598.1

80. Fatty-acid-CoA ligase (hexadecenoate transport via vectoral Co-A coupling) (FACOAL161t2pp)
   ATP [cytosol] + CoA [cytosol] + H+ [periplasm] + Hexadecenoate (n-C16:1) [periplasm] => AMP [cytosol] + H+ [cytosol] + Hexadecenoyl-CoA (n-C16:1CoA) [cytosol] + Diphosphate [cytosol]
   Genes: WP_011865514.1 or WP_011865986.1 or WP_011866390.1

81. Fatty-acid-CoA thioesterase (hexadecenoate) (FACOAE161)
   H2O + Hexadecenoyl-CoA (n-C16:1CoA) => CoA + H+ + Hexadecenoate (n-C16:1)  (cytosol)
   Genes: WP_011866353.1 or WP_041406598.1

82. Fatty-acid-CoA ligase (octadecanoate transport via vectoral Co-A coupling) (FACOAL180t2pp)
   ATP [cytosol] + CoA [cytosol] + H+ [periplasm] + Octadecanoate (n-C18:0) [periplasm] => AMP [cytosol] + H+ [cytosol] + Diphosphate [cytosol] + Stearoyl-CoA (n-C18:0CoA) [cytosol]
   Genes: WP_011865514.1 or WP_011865986.1 or WP_011866390.1

83. Fatty-acid-CoA thioesterase (octadecanoate) (FACOAE180), EC 3.1.2.2
   H2O + Stearoyl-CoA (n-C18:0CoA) => CoA + H+ + Octadecanoate (n-C18:0)  (cytosol)
   Genes: WP_011866353.1

84. Fatty-acid-CoA ligase (octadecenoate transport via vectoral Co-A coupling) (FACOAL181t2pp)
   ATP [cytosol] + CoA [cytosol] + H+ [periplasm] + Octadecenoate (n-C18:1) [periplasm] => AMP [cytosol] + H+ [cytosol] + Octadecenoyl-CoA (n-C18:1CoA) [cytosol] + Diphosphate [cytosol]
   Genes: WP_011865514.1 or WP_011865986.1 or WP_011866390.1

85. Fatty-acid-CoA thioesterase (octadecenoate) (FACOAE181)
   H2O + Octadecenoyl-CoA (n-C18:1CoA) => CoA + H+ + Octadecenoate (n-C18:1)  (cytosol)
   Genes: WP_011866353.1

86. Fatty-acid-CoA ligase (hexanoate transport via vectoral Co-A coupling) (FACOAL60t2pp)
   ATP [cytosol] + CoA [cytosol] + H+ [periplasm] + Hexanoate (n-C6:0) [periplasm] => AMP [cytosol] + H+ [cytosol] + Hexanoyl-CoA (n-C6:0CoA) [cytosol] + Diphosphate [cytosol]
   Genes: WP_011865514.1 or WP_011865986.1 or WP_011866390.1 or WP_011866880.1

87. Fatty-acid-CoA thioesterase (hexanoate) (FACOAE60)
   H2O + Hexanoyl-CoA (n-C6:0CoA) => CoA + H+ + Hexanoate (n-C6:0)  (cytosol)
   Genes: WP_011866353.1

88. Fatty-acid-CoA ligase (octanoate transport via vectoral Co-A coupling) (FACOAL80t2pp)
   ATP [cytosol] + CoA [cytosol] + H+ [periplasm] + Octanoate (n-C8:0) [periplasm] => AMP [cytosol] + H+ [cytosol] + Octanoyl-CoA (n-C8:0CoA) [cytosol] + Diphosphate [cytosol]
   Genes: WP_011865514.1 or WP_011865986.1 or WP_011866390.1 or WP_011866880.1

89. Fatty-acid-CoA thioesterase (octanoate) (FACOAE80)
   H2O + Octanoyl-CoA (n-C8:0CoA) => CoA + H+ + Octanoate (n-C8:0)  (cytosol)
   Genes: WP_011866353.1

90. Glucosamine-1-phosphate N-acetyltransferase (G1PACT), EC 2.3.1.157
   Acetyl-CoA + D-Glucosamine 1-phosphate => N-Acetyl-D-glucosamine 1-phosphate + CoA + H+  (cytosol)
   Genes: WP_011867633.1

91. UDP-N-acetylglucosamine diphosphorylase (UAGDP), EC 2.7.7.23
   N-Acetyl-D-glucosamine 1-phosphate + H+ + UTP => Diphosphate + UDP-N-acetyl-D-glucosamine  (cytosol)
   Genes: WP_011867633.1

92. UDP-N-acetylglucosamine 1-carboxyvinyltransferase (UAGCVT), EC 2.5.1.7
   Phosphoenolpyruvate + UDP-N-acetyl-D-glucosamine => Phosphate + UDP-N-acetyl-3-O-(1-carboxyvinyl)-D-glucosamine  (cytosol)
   Genes: WP_011867094.1

93. UDP-N-acetylenolpyruvoylglucosamine reductase (UAPGR), EC 1.3.1.98
   H+ + NADPH + UDP-N-acetyl-3-O-(1-carboxyvinyl)-D-glucosamine => NADP+ + UDP-N-acetylmuramate  (cytosol)
   Genes: WP_011863950.1

94. UDP-N-acetylmuramoyl-L-alanine synthetase (UAMAS), EC 6.3.2.8
   L-Alanine + ATP + UDP-N-acetylmuramate => ADP + H+ + Phosphate + UDP-N-acetylmuramoyl-L-alanine  (cytosol)
   Genes: WP_011867248.1

95. UDP-N-acetylmuramoyl-L-alanyl-D-glutamate synthetase (UAMAGS), EC 6.3.2.9
   ATP + D-Glutamate + UDP-N-acetylmuramoyl-L-alanine => ADP + H+ + Phosphate + UDP-N-acetylmuramoyl-L-alanyl-D-glutamate  (cytosol)
   Genes: WP_011867251.1

96. UDP-N-acetylmuramoyl-L-alanyl-D-glutamyl-meso-2,6-diaminopimelate synthetase (UAAGDS), EC 6.3.2.13
   Meso-2,6-Diaminoheptanedioate + ATP + UDP-N-acetylmuramoyl-L-alanyl-D-glutamate => ADP + H+ + Phosphate + UDP-N-acetylmuramoyl-L-alanyl-D-gamma-glutamyl-meso-2,6-diaminopimelate  (cytosol)
   Genes: WP_041406759.1

97. Glucose-1-phosphate thymidylyltransferase (G1PTT), EC 2.7.7.24
   DTTP + D-Glucose 1-phosphate + H+ => DTDPglucose + Diphosphate  (cytosol)
   Genes: WP_011865203.1

98. DTDPglucose 4,6-dehydratase (TDPGDH), EC 4.2.1.46
   DTDPglucose => DTDP-4-dehydro-6-deoxy-D-glucose + H2O  (cytosol)
   Genes: WP_011865119.1 or WP_011865202.1 or WP_011867498.1 or WP_041406711.1

99. DTDP-4-dehydrorhamnose 3,5-epimerase (TDPDRE), EC 5.1.3.13
   DTDP-4-dehydro-6-deoxy-D-glucose => DTDP-4-dehydro-6-deoxy-L-mannose  (cytosol)
   Genes: WP_011865205.1 or WP_011867497.1

100. DTDP-4-dehydrorhamnose reductase (TDPDRR), EC 1.1.1.133
   DTDP-4-dehydro-6-deoxy-L-mannose + H+ + NADPH => DTDP-L-rhamnose + NADP+  (cytosol)
   Genes: WP_011865204.1 or WP_011867140.1 or WP_011867499.1

101. UTP-glucose-1-phosphate uridylyltransferase (irreversible) (GALUi), EC 2.7.7.9
   D-Glucose 1-phosphate + H+ + UTP => Diphosphate + UDPglucose  (cytosol)
   Genes: WP_041407059.1

102. Glutamine-fructose-6-phosphate transaminase (GF6PTA), EC 2.6.1.16
   D-Fructose 6-phosphate + L-Glutamine => D-Glucosamine 6-phosphate + L-Glutamate  (cytosol)
   Genes: WP_011867630.1

103. Phosphoglucosamine mutase (PGAMT), EC 5.4.2.10
   D-Glucosamine 1-phosphate <=> D-Glucosamine 6-phosphate  (cytosol)
   Genes: WP_011865720.1 or WP_011866629.1

104. Glutamate racemase (GLUR), EC 5.1.1.3
   D-Glutamate <=> L-Glutamate  (cytosol)
   Genes: WP_011863948.1

105. Myo-inositol 1-phosphatase (MI1PP), EC 3.1.3.25
   H2O + 1D-myo-Inositol 1-phosphate => Myo-Inositol + Phosphate  (cytosol)
   Genes: WP_011866118.1

106. Phospholipase A (phosphatidylglycerol) (PLIPA1)
   H2O + 0.02 Phosphatidylglycerol (Ecoli) => H+ + 0.36 Hexadecanoate (n-C16:0) + 0.07 Hexadecenoate (n-C16:1) + 0.5 Octadecenoate (n-C18:1) + 0.02 Tetradecanoate (n-C14:0) + 0.05 Tetradecenoate (n-C14:1) + 0.02 Acyl-glycerophosphoglycerol (E.coli)  (cytosol)

107. Lysophospholipase L (acyl-glycerophosphoglycerol) (LPLIPA1)
   H2O + 0.02 Acyl-glycerophosphoglycerol (E.coli) => Glycerophosphoglycerol + H+ + 0.36 Hexadecanoate (n-C16:0) + 0.07 Hexadecenoate (n-C16:1) + 0.5 Octadecenoate (n-C18:1) + 0.02 Tetradecanoate (n-C14:0) + 0.05 Tetradecenoate (n-C14:1)  (cytosol)
   Genes: WP_011867517.1

108. Phosphlipase A (phosphatidylethanolamine) (PLIPA2)
   H2O + 0.02 Phosphatidylethanolamine (ecoli) => H+ + 0.36 Hexadecanoate (n-C16:0) + 0.07 Hexadecenoate (n-C16:1) + 0.5 Octadecenoate (n-C18:1) + 0.02 Tetradecanoate (n-C14:0) + 0.05 Tetradecenoate (n-C14:1) + 0.02 Acyl-glycerophosphoethanolamine (E.coli)  (cytosol)

109. Lysophospholipase L (acyl-glycerophosphoethanolamine) (LPLIPA2)
   H2O + 0.02 Acyl-glycerophosphoethanolamine (E.coli) => Sn-Glycero-3-phosphoethanolamine + H+ + 0.36 Hexadecanoate (n-C16:0) + 0.07 Hexadecenoate (n-C16:1) + 0.5 Octadecenoate (n-C18:1) + 0.02 Tetradecanoate (n-C14:0) + 0.05 Tetradecenoate (n-C14:1)  (cytosol)
   Genes: WP_011867517.1

110. Undecaprenyl-diphosphatase (UDCPDP)
   H2O + Undecaprenyl diphosphate => H+ + Phosphate + Undecaprenyl phosphate  (cytosol)
   Genes: WP_011864108.1 or WP_011864808.1 or WP_083764335.1

111. Undecaprenyl-diphosphatase (periplasm) (UDCPDPex)
   H2O + Undecaprenyl diphosphate => H+ + Phosphate + Undecaprenyl phosphate  (extracellular space)
   Genes: WP_011864808.1

112. GDP-mannose phyrophosphatase (GDPMNP), EC 3.6.1.21
   GDP-D-mannose + H2O => GMP + 2 H+ + D-Mannose 1-phosphate  (cytosol)

113. Mannose-1-phosphate guanylyltransferase (GDP) (MAN1PT2), EC 2.7.7.22
   GDP + H+ + D-Mannose 1-phosphate => GDP-D-mannose + Phosphate  (cytosol)
   Genes: WP_011864690.1

Genes: WP_011865615.1, WP_011866421.1, WP_011865123.1, WP_011865402.1, WP_011865134.1, WP_011865404.1, WP_011866163.1, WP_011866207.1, WP_011867318.1, WP_011867321.1, WP_011863942.1, WP_011865931.1, WP_011865676.1, WP_011866136.1, WP_011866353.1, WP_041406598.1, WP_011865514.1, WP_011865986.1, WP_011866390.1, WP_011866880.1, WP_011867633.1, WP_011865203.1, WP_041407059.1, WP_011867630.1, WP_011863948.1, WP_011867517.1, WP_011864690.1, WP_011866118.1, WP_011867252.1, WP_011865720.1, WP_011866629.1, WP_011865205.1, WP_011867497.1, WP_011865204.1, WP_011867140.1, WP_011867499.1, WP_011865119.1, WP_011865202.1, WP_011867498.1, WP_041406711.1, WP_041406759.1, WP_011867094.1, WP_011867249.1, WP_011867251.1, WP_011867248.1, WP_011863950.1, WP_011864108.1, WP_011864808.1, WP_083764335.1, WP_011867253.1